AGORA2 Bacillus thuringiensis HD 789: Nitrogen metabolism
Organism: Bacillus thuringiensis HD 789
5 reactions and 2 genes.

- Cyanate + Water => Carbamate in the cytosol. carbamate hydro-lyase (EC 4.2.1.104), encoded by BTF1_RS23615.
- Carbamate + 2 proton <=> Carbon dioxide + Ammonium in the cytosol. carbamate hydro-lyase (EC 4.2.1.104), encoded by BTF1_RS23615.
- Cyanate + proton + Bicarbonate <=> Carbamate + Carbon dioxide in the cytosol. Cyanate C-N-lyase, encoded by BTF1_RS23615.
- Nicotinamide adenine dinucleotide - reduced + 2 Nitric oxide + 2 O2 => proton + Nicotinamide adenine dinucleotide + 2 Nitrate in the cytosol. nitric oxide dioxygenase (EC 1.14.12.17), encoded by 1217737.3.1000_87.peg.
- Nicotinamide adenine dinucleotide phosphate - reduced + 2 Nitric oxide + 2 O2 => proton + Nicotinamide adenine dinucleotide phosphate + 2 Nitrate in the cytosol. nitric oxide dioxygenase (EC 1.14.12.17), encoded by 1217737.3.1000_87.peg.